08_mko_complete_model_V1 (xinlia/BuildGEM), a genome-scale metabolic model of Methylomonas koyamae: subsystems with one or two reactions
The model file names no subsystems; reactions are grouped by the subsystem or pathway that their identifiers have in BiGG, VMH, KEGG or MetaCyc, so a group may be only a fragment of its pathway.

Carbohydrate Metabolism
- Beta-D-Fructose 6-phosphate ⇌ Arabino-3-hexulose-6-P in the cytosol. Arabino-3-hexulose-6-P Isomerase, no gene assigned.
- Formaldehyde + D-Ribulose 5-phosphate ⇌ Arabino-3-hexulose-6-P in the cytosol. Ribulose-5-P Synthetase, no gene assigned.

Central Metabolism
- ATP + Phosphate + Pyruvate ⇌ AMP + H+ + Phosphoenolpyruvate + Diphosphate in the cytosol. Pyruvate,phosphate dikinase. (EC 2.7.9.1), no gene assigned.
- FAD + Glycerol 3-phosphate ⇌ Dihydroxyacetone phosphate + FADH2 in the cytosol. Glycerol-3-phosphate dehydrogenase (FAD) (EC 1.1.5.3, 1.1.99.5), no gene assigned.

Gluconeogenesis
- S-Acetyldihydrolipoamide + CoA ⇌ Dihydrolipoamide + Acetyl-CoA in the cytosol. Pyruvate dehydrogenase (dihydrolipoamide) (EC 2.3.1.12, 2.3.1.168), no gene assigned.

TCA cycle
- Bicarbonate + ATP + Pyruvate → ADP + H+ + Oxaloacetate + Phosphate in the cytosol. Pyruvate carboxylase (EC 6.4.1.1), no gene assigned.

Pentose and glucuronate interconversions
- D-Xylose + NADP+ → D-Xylonolactone + H+ + NADPH in the cytosol. D-xylose:NADP+ 1-oxidoreductase (EC 1.1.1.179), no gene assigned.

Oxidative Phosphorylation
- 5 H+ + 3 NADH + Nitrite → 2 H2O + 3 NAD+ + Ammonium in the cytosol. Nitrite Reductase (NADH) (EC 1.7.1.15, 1.7.1.4), no gene assigned.
- NAD+ + NADPH ⇌ NADH + NADP+ in the cytosol. NAD transhydrogenase (EC 1.6.1.1, 1.6.1.2, 1.6.1.3), no gene assigned.

Nitrite metabolism
- Hydroxylamine + 2 H+ + NADH → H2O + NAD+ + Ammonium in the cytosol. Hydroxylamine reductase (EC 1.7.1.10, 1.7.99.1), no gene assigned.

Butanoate metabolism
- CO2 + H2O → H+ + Bicarbonate in the cytosol. HCO3 equilibration reaction (EC 4.2.1.1), no gene assigned.

Nucleotides
- DIDP; 2'-deoxyinosine-5'-diphosphate(3-) + ATP ⇌ DITP(4-) + ADP in the cytosol. Nucleoside-diphosphate kinase (ATP dIDP) (EC 2.7.4.6), no gene assigned.
- Sulfate + ATP + H+ → Adenosine 5'-phosphosulfate + Diphosphate in the cytosol. Sulfate adenylyltransferase (EC 2.7.7.4), no gene assigned.

Purine metabolism (De novo)
- 5-Phospho-beta-D-ribosylamine + ATP + Glycine → ADP + N1-(5-Phospho-D-ribosyl)glycinamide + 2 H+ + Phosphate in the cytosol. Phosphoribosylamine---glycine ligase (EC 6.3.4.13), no gene assigned.

UREA CYCLE
- Urea CH4N2O + H2O + 2 H+ → CO2 + 2 Ammonium in the cytosol. Urease (EC 3.5.1.5), no gene assigned.
- (S)-2-Aminobutanoate + 2-Oxoglutarate ⇌ 2-Oxobutanoate + L-Glutamate in the cytosol. Alanine Transaminase (EC 2.6.1.42), no gene assigned.

Pyrimidine metabolism
- Cytosine + Alpha-D-Ribose 1-phosphate ⇌ Cytidine + Phosphate in the cytosol. Pyrimidine-nucleoside phosphorylase (cytosine) (EC 2.4.2.2), no gene assigned.

Pyrimidine Biosynthesis
- (S)-Dihydroorotate + NAD+ ⇌ NADH + Orotate in the cytosol. Dihydoorotic acid dehydrogenase (EC 1.3.1.14), no gene assigned.

Methionine Salvage
- 2,3-diketo-5-methylthio-1-phosphopentane + H2O → 1,2-Dihydroxy-5-(methylthio)pent-1-en-3-one + Phosphate in the cytosol. Enolase-phosphatase E1 (EC 3.1.3.77), no gene assigned.
- 1,2-Dihydroxy-5-(methylthio)pent-1-en-3-one + O2 → 2-keto-4-methylthiobutyrate + Formate + 2 H+ in the cytosol. 1;2-dihydroxy-3-keto-5-methylthiopentene dioxygenase (EC 1.13.11.54), no gene assigned.

Glycine, serine and threonine metabolism
- L-Serine → 2-Aminoacrylate + H2O in the cytosol. L-Serine hydro-lyase (EC 4.3.1.17), no gene assigned.
- Glycine + H+ + Lipoylprotein → S Aminomethyldihydrolipoylprotein + CO2 in the cytosol. Glycine-cleavage complex (EC 1.4.4.2), no gene assigned.

S-methyl-5'-thioadenosine degradation III
- 5-Methylthioadenosine + H2O + H+ → 5-Methylthioinosine + Ammonium in the cytosol. Methyl thioadenosine deaminase, no gene assigned.
- 5-Methylthioinosine + Phosphate → 5-Methylthio-5-deoxy-D-ribose 1-phosphate + Hypoxanthine in the cytosol. Purine-nucleoside phosphorylase(5MTI), no gene assigned.

Sulfite metabolism
- Sulfite + Mercaptopyruvate → Pyruvate + Thiosulfate in the cytosol. 3-Mercaptopyruvate:Cyanide Sulfurtransferase, no gene assigned.
- Hydrogen cyanide + Thiosulfate → Thiocyanate + H+ + Sulfite in the cytosol. Cyanide sulfurtransferase (EC 2.8.1.1), no gene assigned.

One carbon pool by folate
- 7,8-Dihydrofolate + H+ + NADH → NAD+ + 5,6,7,8-Tetrahydrofolate in the cytosol. Dihydrofolate reductase (NAD+) (EC 1.5.1.3), no gene assigned.
- S Aminomethyldihydrolipoylprotein + 5,6,7,8-Tetrahydrofolate → Dihydrolipolprotein + 5,10-Methylenetetrahydrofolate + Ammonium in the cytosol. Glycine cleavage complex (EC 2.1.2.10), no gene assigned.

Tetrahydramethanopterin Biosynthesis
- ATP + L-Glutamate + 5,6,7,8-tetrahydromethanopterin → Tetrahydrosarcinapterin + ADP + H+ + Phosphate in the cytosol. H4MPTGL  atp (EC 6.3.2.33), no gene assigned.

Tetrahydrobiopterin
- 2-Amino-4-hydroxy-6-(erythro-1,2,3-trihydroxypropyl)dihydropteridine triphosphate → 6-Pyruvoyl-5,6,7,8-tetrahydropterin + Inorganic triphosphate in the cytosol. 6-pyruvoyltetrahydropterin synthase (EC 4.2.3.12), no gene assigned.

Cofactor and Prosthetic Group Metabolism
- S-Adenosyl-L-methionine + GTP → 5'-Deoxyadenosine + (8S)-3',8-cyclo-7,8-dihydroguanosine 5'-triphosphate + L-Methionine in the cytosol. GTP 3',8'-cyclase, no gene assigned.
- (8S)-3',8-cyclo-7,8-dihydroguanosine 5'-triphosphate + H2O → Cyclic pyranopterin monophosphate + Diphosphate in the cytosol. Cyclic pyranopterin monophosphate synthase, no gene assigned.

Inorganic Ion Transport and Metabolism
- 4 Fe2+ + 4 H+ + O2 → 4 Iron (Fe3+) + 2 H2O in the cytosol. Ferroxidase (EC 1.16.3.1), no gene assigned.
- 2 Farnesyl diphosphate → Presqualene diphosphate + Diphosphate in the cytosol. Presqualene-diphosphate synthase (EC 2.5.1.103, 2.5.1.21, 2.5.1.96), no gene assigned.

Vitamins and Cofactor Biosynthesis
- Adenosyl-cobyric acid + 1-Aminopropan-2-ol + ATP → Adenosyl cobinamide + ADP + H+ + Phosphate in the cytosol. Adenosylcobinamide-phosphate synthase (EC 6.3.1.10), no gene assigned.
- D-1-Aminopropan-2-ol O-phosphate + Adenosyl-cobyric acid + ATP → Adenosyl cobinamide phosphate + ADP + H+ + Phosphate in the cytosol. Adenosylcobinamide-phosphate synthase (EC 6.3.1.10), no gene assigned.

Cofactor and Prosthetic Group Biosynthesis, Porphyrin and Chlorophyll Metabolism
- 2 ATP + 2 L-Glutamine + H2O + Hydrogenobyrinate → 2 ADP + 2 L-Glutamate + 2 H+ + Hydrogenobyrinate a,c diamide + Diphosphate in the cytosol. Hydrogenobyrinic acid a c diamide synthase glutamine hydrolysing, no gene assigned.
- Co2+ + Hydrogenobyrinate a,c diamide + ATP + H2O → Cob(II)yrinate a,c diamide + ADP + 2 H+ + Phosphate in the cytosol. Cobaltochelatase (EC 6.6.1.2), no gene assigned.

Heme Degradation
- 5 H+ + 3 NADPH + 3 O2 + Protoheme C34H30FeN4O4 → Biliverdin cytosol + Carbon monoxide + Fe2+ + 3 H2O + 3 NADP+ in the cytosol. Heme oxygenase 1 (EC 1.14.99.3), no gene assigned.

Alanine, aspartate and glutamate metabolism
- Pyruvate + L-Serine ⇌ L-Alanine + Hydroxypyruvate in the cytosol. Serine-pyruvate aminotransferase (EC 2.6.1.51), no gene assigned.

Phenylalanine, tyrosine and tryptophan biosynthesis
- Chorismate + Ammonium → Anthranilate + H2O + H+ + Pyruvate in the cytosol. Anthranilate synthase 2 (EC 4.1.3.27), no gene assigned.
- L-Arogenate → L-Phenylalanine + CO2 + H2O in the cytosol. L-Arogenate hydro-lyase (EC 4.2.1.51, 4.2.1.91), no gene assigned.

Anaplerotic Reactions
- CO2 + H2O + Phosphoenolpyruvate → H+ + Oxaloacetate + Phosphate in the cytosol. Phosphoenolpyruvate carboxylase (EC 4.1.1.31), no gene assigned.
- L-Malate + NAD+ ⇌ CO2 + NADH + Pyruvate in the cytosol. Malic enzyme (NAD) (EC 1.1.1.38, 1.1.1.39), no gene assigned.

Pyruvate Met
- Acetyl phosphate + H2O → Acetate + H+ + Phosphate in the cytosol. Acylphosphatase (2) (EC 3.6.1.7), no gene assigned.

Cell wall
- Chitobiose + H2O → 2 N-Acetyl-D-glucosamine in the cytosol. Hexosaminidase (EC 3.2.1.52), no gene assigned.

Fluorobenzoate degradation
- N-Acetyl-D-glucosamine + ATP → ADP + N-Acetyl-D-glucosamine 1-phosphate in the cytosol. ATP:N-acetyl-D-glucosamine 1-phosphotransferase (EC 2.7.1.162), no gene assigned.

Amino sugar and nucleotide sugar metabolism
- UDP-N-acetyl-D-galactosamine + H2O + 2 NAD+ → UDP-N-acetyl-alpha-D-galactosaminouronate + 3 H+ + 2 NADH in the cytosol. UDP-N-acetyl-alpha-D-glucosaminouronate C4-epimerase, no gene assigned.

Lipopolysaccharide biosynthesis
- H2O + 2 NAD+ + UDP-N-acetyl-D-glucosamine → UDP-2-acetamido-2-deoxy-alpha-D-glucuronate + 3 H+ + 2 NADH in the cytosol. UDP-N-acetyl-D-glucosamine 6-dehydrogenase, no gene assigned.
- GDP-4-dehydro-6-deoxy-D-mannose + L-Glutamate → GDP-alpha-D-perosamine + 2-Oxoglutarate in the cytosol. GDP-perosamine synthase, no gene assigned.

Fatty acid activation
- Hexadecanoate (n-C16:0) + ATP + CoA → Palmitoyl-CoA (n-C16:0CoA) + AMP + Diphosphate in the cytosol. Fatty acid  CoA ligase  hexadecanoate (EC 6.2.1.3), no gene assigned.

Fatty acid biosynthesis
- H2O + Octadecanoyl-ACP (n-C18:0ACP) → Octadecanoate (n-C18:0) + Acyl carrier protein + H+ in the cytosol. Fatty-acyl-ACP hydrolase (n-C18:0) (EC 3.1.2.14), no gene assigned.

Nicotinate and nicotinamide metabolism
- H2O + NAD+ → NMN + AMP + 3 H+ in the cytosol. NAD+ phosphohydrolase (EC 3.6.1.22, 3.6.1.9), no gene assigned.

Glyoxylate Metabolism
- L 4 Hydroxyglutamate semialdehyde + H2O + NAD+ → L erythro 4 Hydroxyglutamate + 2 H+ + NADH in the cytosol. 4HGLSD (EC 1.2.1.88), no gene assigned.

CoA Catabolism
- Dephospho-CoA + H2O ⇌ AMP + 2 H+ + Pantetheine 4'-phosphate in the cytosol. Pyrophasphatase (dephospho-CoA) (EC 3.6.1.9), no gene assigned.

Cofactor and Prosthetic Group Biosynthesis, Pantothenate and CoA Biosynthesis
- ATP + 2 H+ + Pantetheine 4'-phosphate ⇌ Dephospho-CoA + Diphosphate in the cytosol. ATP:pantetheine-4'-phosphate adenylyltransferase (EC 2.7.7.3), no gene assigned.

Urea degradation
- ATP + Bicarbonate + Urea CH4N2O ⇌ Allophanate + ADP + 2 H+ + Phosphate in the cytosol. Urea carboxylase (EC 6.3.4.6), no gene assigned.

Arginine and proline metabolism;Urea cycle and metabolism of amino groups
- Carbamoyl phosphate + Ornithine → L-Citrulline + Phosphate in the cytosol. Ornithine carbamoyltransferase (EC 2.1.3.3), no gene assigned.

Urea cycle/amino group metabolism
- L-Arginine + H2O → Ornithine + Urea CH4N2O in the cytosol. Arginase (EC 3.5.3.1), no gene assigned.

Glutathione metabolism
- 2 Reduced glutathione + Hydrogen peroxide → Oxidized glutathione + 2 H2O in the cytosol. Glutathione peridoxase (EC 1.11.1.9), no gene assigned.
- 5-Oxoproline + ATP + 2 H2O → ADP + L-Glutamate + H+ + Phosphate in the cytosol. 5-Oxoproline amidohydrolase (ATP-hydrolysing) (ir) (EC 3.5.2.9), no gene assigned.

Phenylalanine metabolism
- Metanephrine + H2O + O2 → Methylamine + 3-Methoxy-4-hydroxyphenylglycolaldehyde + Hydrogen peroxide in the cytosol. L-Metanephrine:Oxygen Oxidoreductase (Deaminating) (Flavin-Containing), no gene assigned.
- Phenethylamine + H2O + O2 → Phenylacetaldehyde + Hydrogen peroxide + Ammonium in the cytosol. Phenethylamine oxidase (EC 1.4.3.21, 1.4.3.22, 1.4.3.4, 1.4.3.6), no gene assigned.

Amino acid metabolism: Lysine biosynthesis
- L-Aspartate 4-semialdehyde + Pyruvate → (2S,4S)-4-Hydroxy-2,3,4,5-tetrahydrodipicolinate + H2O + H+ in the cytosol. 4-hydroxy-tetrahydrodipicolinate synthase, no gene assigned.
- (2S,4S)-4-Hydroxy-2,3,4,5-tetrahydrodipicolinate + H+ + NADPH → H2O + NADP+ + 2,3,4,5-Tetrahydrodipicolinate in the cytosol. 4-hydroxy-tetrahydrodipicolinate reductase, no gene assigned.

Ubiquinone and other pterpenoids biosynthesis
- Delta-Tocopherol + S-Adenosyl-L-methionine → Beta-Tocopherol + S-Adenosyl-L-homocysteine + H+ in the cytosol. Tocopherol O-methyltransferase(2) (EC 2.1.1.95), no gene assigned.
- Gamma-Tocopherol + S-Adenosyl-L-methionine → Alpha-Tocopherol + S-Adenosyl-L-homocysteine + H+ in the cytosol. Tocopherol O-methyltransferase (EC 2.1.1.95), no gene assigned.

Lysine metabolism
- 5-Oxopentanoate + H2O + NAD+ ⇌ Glutarate + 2 H+ + NADH in the cytosol. Glutarate-semialdehyde:NAD+ oxidoreductase (EC 1.2.1.20), no gene assigned.

Other Amino Acid Metabolism
- Gamma Amino gamma cyanobutanoate + 2 H2O → L-Glutamate + Ammonium in the cytosol. Nitrilase (EC 3.5.5.1), no gene assigned.
- Alpha Aminopropiononitrile + 2 H2O → L-Alanine + Ammonium in the cytosol. Nitrilase (EC 3.5.5.1), no gene assigned.

Stickland Reaction
- 2-Oxoglutarate + D-Alanine ⇌ D-Glutamate + Pyruvate in the cytosol. D-alanine transaminase (EC 2.6.1.21), no gene assigned.

Glycerolipid metabolism
- D-Glyceraldehyde + H+ + NADPH ⇌ Glycerol + NADP+ in the cytosol. Alcohol dehydrogenase  glycerol  NADP (EC 1.1.1.2, 1.1.1.21, 1.1.1.372, 1.1.1.72), no gene assigned.

Inositol phosphate metabolism
- 1D-myo-Inositol 3-phosphate + H2O → Myo-Inositol + Phosphate in the cytosol. 1D-myo-Inositol 3-phosphate phosphohydrolase (EC 3.1.3.25), no gene assigned.
- 1D-myo-Inositol 4-phosphate + H2O ⇌ Myo-Inositol + Phosphate in the cytosol. 1D-myo-Inositol 4-phosphate phosphohydrolase (EC 3.1.3.25), no gene assigned.

Fatty Acid Degradation
- Crotonoyl-CoA + H+ + NADH → Butanoyl-CoA + NAD+ in the cytosol. Acyl-CoA dehydrogenase (butanoyl-CoA) (EC 1.3.1.44, 1.3.1.9, 1.3.99.2), no gene assigned.

Methanogenesis
- Coenzyme m + Trimethylamine → Dimethylamine + Methylcoenzyme m in the cytosol. TMAMT (EC 2.1.1.247, 2.1.1.250), no gene assigned.

Cofactor biosynthesis: Riboflavin biosynthesis
- ATP + FMN + 2 H+ → FAD + Diphosphate in the cytosol. ATP:FMN adenylyltransferase (EC 2.7.7.2), no gene assigned.

Steroid biosynthesis
- Squalene → Diploptene in the cytosol. Squalene mutase (cyclizing) (EC 5.4.99.17), no gene assigned.
- H2O + Squalene → Diplopterol in the cytosol. Squalene mutase (cyclizing) (EC 4.2.1.129), no gene assigned.

Stilbene, coumarine and lignin biosynthesis
- Cis-beta-D-Glucosyl-2-hydroxycinnamate + H2O → Cis-2-Hydroxy cinnamate + D-Glucose + H+ in the cytosol. Beta-D-Glucosyl-2-coumarinate glucohydrolase (EC 3.2.1.21), no gene assigned.

Transport, Outer Membrane Porin
- Nitrate [extracellular space] ⇌ Nitrate [periplasm]. Nitrate transport (e to p), no gene assigned.